AGORA2 Helicobacter pylori GAM80Ai: Methionine and cysteine metabolism
Organism: Helicobacter pylori GAM80Ai
11 reactions and 10 genes.
Reactions are grouped by the subsystem they have in other AGORA2 strains.

- 3-mercaptopyruvate + Sulfite -> Pyruvate + thiosulfate(2-) in the cytoplasm. 3-Mercaptopyruvate:Cyanide Sulfurtransferase (EC 2.8.1.2), encoded by HMPREF1426_RS06940 or WP_001943687.1 or WP_025448329.1.
- hydrogen cyanide + 3-mercaptopyruvate -> proton + Pyruvate + thiocyanate in the cytoplasm. 3-Mercaptopyruvate Sulfurtransferase (EC 2.8.1.2), encoded by HMPREF1426_RS06940 or WP_025448329.1 or WP_001943687.1.
- L-Methionine Sulfoxide + Reduced thioredoxin <-> Water + L-methionine + Oxidized thioredoxin in the cytoplasm. L-methionine-S-oxide reductase, reversible (EC 1.8.4.13, 1.8.4.14), encoded by HMPREF1426_RS05585.
- ATP + Water + L-methionine -> S-Adenosyl-L-methionine + hydrogenphosphate + Diphosphate in the cytoplasm. Methionine Adenosyltransferase (EC 2.5.1.6), encoded by HMPREF1426_RS05450.
- S-Ribosyl-L-homocysteine -> 4,5-dihydroxy-2,3-pentanedione + L-homocysteine in the cytoplasm. S-ribosylhomocysteine cleavage enzyme (EC 4.4.1.21), encoded by HMPREF1426_RS04290.
- L-homocysteine + L-serine -> L-cystathionine + Water in the cytoplasm. Cystathionine Beta-Synthase (EC 4.2.1.22), encoded by 1159054.3.1157_8.peg.
- L-cystathionine + Water -> 2-Oxobutanoate + L-cysteine + Ammonium in the cytoplasm. Cystathionine G-Lyase (EC 4.4.1.1), encoded by HMPREF1426_RS04285.
- L-cysteine + Water -> Hydrogen sulfide + Ammonium + Pyruvate in the cytoplasm. Cysteine Desulfhydrase (EC 4.4.1.1), encoded by HMPREF1426_RS04285.
- O-Acetyl-L-serine + Hydrogen sulfide -> Acetate + L-cysteine + proton in the cytoplasm. cysteine synthase (EC 2.5.1.47), encoded by 1159054.3.1157_8.peg.
- Acetyl-CoA + L-serine -> O-Acetyl-L-serine + Coenzyme A in the cytoplasm. Serine acetyltransferase (EC 2.3.1.30), encoded by 1159054.3.169_1.peg.
- L-serine -> Ammonium + Pyruvate in the cytoplasm. L-Serine Ammonia-Lyase Ec:4.3.1.17, encoded by HMPREF1426_RS05115 and HMPREF1426_RS05115.

Genes: HMPREF1426_RS04285, 1159054.3.1157_8.peg, HMPREF1426_RS06940, WP_001943687.1, WP_025448329.1, HMPREF1426_RS05450, HMPREF1426_RS05585, HMPREF1426_RS04290, 1159054.3.169_1.peg, HMPREF1426_RS05115